Exchange/demand reaction in Streptococcus agalactiae ZQ0910
Subsystem of AGORA2 Streptococcus agalactiae ZQ0910, a genome-scale metabolic model of Streptococcus agalactiae ZQ0910, version 2.01. It holds 475 reactions and 120 genes.

- ATP + H2O => ADP + H+ + phosphate in the cytosol. Demand for ATP, Cytosolic, no gene assigned. MetaNetX MNXR892.
- => DNA replication in the cytosol. DNA replication, encoded by WY5_RS114525 and WY5_RS117845 and (WY5_RS117715 or WP_000221690.1) and WY5_RS120170 and (WY5_RS117720 or QOR44_RS07790) and WY5_RS118255 and WY5_RS115935 and WY5_RS115865 and (WY5_RS114950 or WY5_RS116290) and WY5_RS112270 and WY5_RS117620 and unknown gene and WY5_RS114635 and WY5_RS114340 and (WY5_RS120165 or dnaA) and (gyrB or WY5_RS113415 or QOR44_RS03030) and (WP_000734873.1 or WY5_RS116970) and WY5_RS113170 and WY5_RS115940 and (WY5_RS115255 or WP_000246611.1) and (WY5_RS115045 or WP_001152975.1) and WY5_RS114025 and unknown gene.
- => Protein biosynthesis in the cytosol. Protein biosynthesis, encoded by WY5_RS119970 and WY5_RS110975 and WY5_RS114995 and WY5_RS116340 and WY5_RS113075 and WY5_RS110955 and WY5_RS111320 and WY5_RS111010 and WY5_RS117370 and WY5_RS111535 and WY5_RS118250 and WY5_RS110970 and WY5_RS110930 and WY5_RS116620 and (WY5_RS110980 or WY5_RS118540) and WY5_RS118065 and WY5_RS110935 and WY5_RS111035 and WY5_RS119775 and WY5_RS118620 and WY5_RS111775 and WY5_RS110925 and WY5_RS118615 and WY5_RS116980 and WY5_RS119800 and WY5_RS111000 and WY5_RS110945 and WY5_RS110965 and WY5_RS111530 and WY5_RS119795 and WY5_RS112485 and WY5_RS112875 and WY5_RS114440 and WY5_RS111045 and WY5_RS114740 and WY5_RS118260 and WY5_RS114165 and WY5_RS116680 and WY5_RS110960 and WY5_RS119810 and WY5_RS116745 and WY5_RS116335 and WY5_RS110920 and WY5_RS119560 and WY5_RS113355 and WY5_RS118060 and WY5_RS116740 and WY5_RS113325 and unknown gene and WY5_RS120220 and WY5_RS116670 and WY5_RS110940 and WY5_RS110995 and WY5_RS118070 and WY5_RS110985 and WY5_RS113280 and (fmt or WY5_RS112265) and WY5_RS111585 and WY5_RS110950 and WY5_RS111560 and WY5_RS111940 and WY5_RS110910 and WY5_RS118915 and WY5_RS119955 and WY5_RS118735 and WY5_RS113960 and WY5_RS119805 and WY5_RS120110 and unknown gene and WY5_RS117555 and WY5_RS112495 and WY5_RS114730 and WY5_RS111030 and WY5_RS112015 and WY5_RS110915 and WY5_RS111005 and WY5_RS110990.
- => RNA transcription in the cytosol. RNA transcription, encoded by unknown genes and WY5_RS114005 and WY5_RS116590 and WY5_RS114020 and WY5_RS114000 and WY5_RS116525 and WY5_RS111040 and (WP_000754611.1 or WY5_RS111060) and WY5_RS111765 and WY5_RS111760 and (WY5_RS116965 or rpoD) and WY5_RS111205.
Boundary reactions, cytosol, leaves the system: 5-deoxyribose; 5-Methylthio-D-ribose; Hydroquinone; Sodium; Biotin; 5-Deoxyadenosine; teichuronic acid (GlcA + GalNac, 45 repeating unit).
Boundary reactions, cytosol, both ways: 4,5-dihydroxy-2,3-pentanedione; Produced biomass; Peptidoglycan polymer (n-1 subunits); Sulfur.
Boundary reactions, extracellular space, both ways: 1-hydroxy S-ibuprofen; 1-hydroxy S-ibuprofen-glucuronide; 1-OH-midazolam-glucuronide; 1-OH-midazolam; meso-2,6-Diaminoheptanedioate; 2-hydroxy-atorvastatin-acid / ortho-hydroxy-atorvastatin acid; 2-hydroxy-atorvastatin-acyl-glucuronide; 2-hydroxy-atorvastatin-lactone / ortho-hydroxy-atorvastatin lactone; 2-hydroxy-atorvastatin-lactone-glucuronide; 2-hydroxy-S-ibuprofen; 2-hydroxy S-ibuprofen-glucuronide; 2-Hydroxycarbamazepine; 2-Hydroxy Carbamazepine Glucuronide; 2-Hydroxymetronidazole; 2-Hydroxymetronidazole Glucuronide; 3-hydroxy S-ibuprofen; 3-hydroxy S-ibuprofen-glucuronide; 3-methoxy-acetaminophen; 3-Hydroxycarbamazepine; 3-Hydroxy Carbamazepine Glucuronide; 3-Hydroxydesloratadine; 3-Hydroxydesloratadine Glucuronide; 3-Hydroxy N-Desethylamiodarone (3-Hydroxy_MDEA) (M8); 3-Hydroxy N-Desethylamiodarone Glucuronide (3-Hydroxy_MDEA_Glc) (M15); 3-Hydroxymorphinan; 3-Hydroxymorphinan O-Glucuronide; 4-Amino-5-hydroxymethyl-2-methylpyrimidine; 4-Dehydroxytempol; 4-Dehydroxytempol 1-O-Glucuronide; 4-OH-midazolam-glucuronide; 4-Hydroxydiclofenac; 4-Hydroxydiclofenac Glucuronide; 4-Hydroxybenzyl Ketoprofen; 4-Hydroxybenzyl Ketoprofen Glucuronide; 4-Hydroxy Levamisole (M1); 4-Hydroxy Levamisole Glucuronide; 4-Hydroxymethamphetamine; 4-Hydroxymethamphetamine Glucuronide; 4-Hydroxypropanolol; 4-Hydroxypropranolol Glucuronide; 4-Hydroxytriazolam; 4-Hydroxy Triazolam Glucuronide; 4-Hydroxyvoriconazole; 4-Hydroxyvoriconazole Glucuronide; 4-OH-midazolam; 5-Hydroxy-Sulfapyridine; 5-Hydroxy-Sulfapyridine-O-Glucuronide; 5-hydroxy-fluvastatin; 5-hydroxy-fluvastatin-glucuronide; 6-beta-OH-gliclazide; 6-beta-OH-gliclazide-glucuronide; 6-hydroxy-fluvastatin; 6-hydroxy-fluvastatin-glucuronide; 7-beta-OH-gliclazide; 7-beta-OH-gliclazide-glucuronide; 7-hydroxy-Efavirenz; 7-hydroxy-Efavirenz Glucuronide; 8,14-Dihydroxyefavirenz; 8,14-Dihydroxyefavirenz Glucuronide; 8-hydroxy-Efavirenz; 8-hydroxy-Efavirenz Glucuronide; chenodeoxycholate; N-Hydroxylated Phenacetin; N-Hydroxylated Phenacetin Glucuronide; R-6-Hydroxywarfarin; R-6-Hydroxywarfarin Glucuronate; R-7-Hydroxywarfarin; R-7-Hydroxy Warfarin Glucuronate; R-8-Hydroxywarfarin; R-8-Hydroxywarfarin Glucuronate; S-4-Hydroxywarfarin; S-4-Hydroxywarfarin Glucuronate; S-6-Hydroxywarfarin; S-6-Hydroxywarfarin Glucuronate; Acetate; Acetyl 4-Aminobenzoylglycine; Acetyl 4-Aminobenzoylglycine Glucuronide; Acetaldehyde; N-acetyl-D-glucosamine; acetaminophen/ paracetamol; Acetaminophen Glucuronide; Acetaminophen glucuronide; N-acetylneuraminate; (R)-Acetoin; Adenine; Adenosylcobalamin; L-alanine; L-alanyl-L-aspartate; L-alanyl-L-glutamine; L-alanyl-L-glutamate; L-alanylglycine; L-alanyl-L-histidine; L-alanyl-L-leucine; L-alanyl-L-threonine; 4-Hydroxyalprazolam; 4-Hydroxyalprazolam Glucuronide; Alpha-Hydroxyalprazolam; Alpha-Hydroxyalprazolam Glucuronide; Desmethylalfentanil (AM14); Desmethylalfentanil Glucuronide (AM14 Glucuronide); AM1c (cyclosporine); AM1c-glucuronide (cyclosporine); N-(4-Hydroxyphenyl)Propanamide (AM5); N-(4-Hydroxyphenyl)Propanamide Glucuronide (AM5 Glucuronide); Desmethylnoralfentanil (AM6); Desmethylnoralfentanil Glucuronide (AM6 Glucuronide); Amiodarone; Carboxylamiodarone (M12); Carboxylamiodarone Glucuronide (M19); Amiodarone Glucuronide (M16); 4-Aminobenzoylglycine; 4-Aminobenzoylglycine Glucuronide; Oxidation Product Of M3 M6; Amantadine M6 Glucuronide; L-arabinose; Arbutin; L-arginine; Arsenobetaine; L-asparagine; L-aspartate; atorvastatin-acid; atorvastatin-acyl-glucuronide / G2; atorvastatin-ether-glucuronide -G1; atorvastatin-lactone; atorvastatin-lactone-ether-glucuronide / G3; (Bis-(P-Hydroxyphenyl)-Pyridyl-2-Methane; Bis-(P-Hydroxy-Phenyl)-Pyridyl-2-Methane Glucuronide; BILR 355; BILR M10; BILR M12; BILR M14; BILR M15; BILR M16; BILR M7; Bosentan; Bosentan Glucuronide; Biotin; benzoate; Benzoic Acid Glucuronide; calcium(2+); S-carboxy ibuprofen; S-carboxy ibuprofen glucuronide; Carbamazepine; Carbamazepine Glucuronide; Cadmium; CD6168; CD6168 Glucuronide; cellobiose; L-cysteinylglycine; Chloramphenicol.
Boundary reactions, extracellular space, both ways: Chloramphenicol 3-Glucuronide; Choline; Cholate; Choline sulfate; Citrate; Chloride; Celecoxib; Carboxycelecoxib; Carboxycelecoxib Glucuronide; Celecoxib Glucuronide; Clopidogrel Carboxylic Acid; Clopidogrel Acyl-Beta-D-Glucuronide; Carbon dioxide; Co2+; L-Carnitine; cerivastatin-M1; cerivastatin-M23; crotonobetaine; Cu2+; cerivastatin-M1-glucuronide; cerivastatin-M23-glucuronide; L-cysteine; Deaminated Amiodarone (M5); Deaminated Amiodarone Glucuronide (M14); Diclofenac; Diclofenac Acyl Glucuronide; deoxycholic acid; Di-N-Desethylamiodarone (DDEA); Di-N-Desethylamiodarone Glucuronide Conjugate (DDEA_Glc); Desmethylastemizole; Desmethylastemozole Glucuronide; Gemcitabine; 2,2-Difluorodeoxyuridine; glycochenodeoxycholate; 1,4-Dihydroxy-2-naphthoate; Diacetyl; Digoxin; Digoxin 16-Glucuronide; Deleobuvir; Deleobuvir Glucuronide; 5-O-Desmethyl Donepezil; 6-O-Desmethyldonepezil; Donepezil Metabolite M11; Donepezil Metabolite M12; Donepezil Metabolite M13; Donepezil Metabolite M14; Donepezil Metabolite M9; Etravarine Dihydroxylated (M4, M5, M6); Etravarine Dihydroxylated Glucuronide; Dihydroxyvoriconazole; Dihydroxyvoriconazole Glucuronide; 2-deoxy-D-ribose; Dextrorphan; Dextrorphan O-Glucuronide; Efavirenz; Efavirenz Glucuronide; Eltrombopag; Eltrombopag Glucuronide (M2); Eltrombopag M3 (Glucuronide Conjugate); Eltrombopag M4 (Glucuronide Conjugate); Estradiol c; 17beta-estradiol 3-glucosiduronic acid; Estriol c; 16-Glucuronide-estriol; Estrone cytosol; estrone 3-glucosiduronic acid; Ethanol; Ezetimibe; Ezetimibe Glucuronide; Fe2+; Fe3+; Ferrichrome; Formate; D-Fructose; fluvastatin; fluvstatin-glucuronide; des-isopropyl-dihydro-fluvastatin-tetranor; des-isopropyl-dihydro-fluvastatin-tetranor-glucuronide; D-Galactose; galactitol; D-Glucosamine; gamma-butyrobetaine; glycocholate; glucuronide-conjugate of 3-methoxy-acetaminophen; D-glucose; D-glucuronate; L-glutamine; Galantamine; Galantamine Glucuronide; L-glutamate; Glycine; Glycyl-L-asparagine; Glycyl-L-aspartate; glycine betaine; Glycerol; Glycerol 3-phosphate; Gly-Cys; Glycyl-L-glutamine; Glycyl-L-glutamate; Glycylleucine; Glycyl-L-methionine; Glycylphenylalanine; Glycylproline; Glycyl-L-tyrosine; Gemfibrozil; Gemfibrozil 1-O-Beta-Glucuronide; Gemfibrozil M1 (4-Ring Hydroxylated Metabolite); Gemfibrozil M2 (Benzyl Alcohol Metabolite); Gemfibrozil M3 (Benzoic Acid Metabolite); M3 Glucuronide; M2 Glucuronide; M1 Glucuronide; glucuronide-thiomethyl-acetaminophen conjugate; proton; Water; Hydrogen sulfide; L-histidine; Hesperetin; Hesperetin 3,7-Diglucuronide; Hesperetin 3-O-Glucuronide (Aglycone Of Hesperidin); Hesperetin 3-O-Sulfate; Hesperetin 3-O-Glucuronide 7-Sulfate; Hesperetin 7-O-Glucuronide (Aglycone Of Hesperidin); Hesperetin 7-O-Sulfate; Hesperetin 7-O-Glucuronide 3-Sulfate; ibuprofen-S; ibuprofen acyl glucuronide; L-isoleucine; Indomethacin; Indomethacin Glucuronide; Indinavir; Indanyl Glucuronide M1; Isosorbide 5-Mononitrate; Isosorbide 5-Mononitrate 2-Beta-D-Glucuronide; potassium; Ketoprofen (2-(3-Benzoylphenyl)Propionic Acid); Ketoprofen Glucuronide; D-lactate; L-lactate; L-leucine; Losartan-E3174/ losartan-M6; Losartan; Losartan-N1-glucuronide; Losartan-M4 (glucuronide derivative); Losartan-N2-glucuronide / Losartan-M7; L-lysine; Maltose; Maltohexaose; maltotriose; D-Mannose.
Boundary reactions, extracellular space, both ways: mannotriose (beta-1,4); Midazolam; Midazolam Glucuronide; Midazolam-Glucuronide; D-Methionine; L-methionine; L-methionyl-L-alanine; L-methionine-R-sulfoxide; L-Methionine Sulfoxide; magnesium; Misonidazole; Misonidazole Glucuronide; Mn2+; D-Mannitol; Menaquinone 7; Menaquinone 8; Morphine; Morphine 3-Glucuronide; Morphine 6-Glucuronide; Metronidazole; Metronidazole Beta-D-Glucuronide; Sodium; Nicotinate; Ammonium; Nisoldipine (M5); Nisoldipine (M5) Glucuronide; Norverapamil; Norverapamil Glucuronide; O2; O-Desmethylepigalantamine; O-Desmethylepigalantamine Glucuronide; O-Desmethylgalantamine; O-Desmethylgalantamine Glucuronide; Etravarine Monohydroxylated (M1, M2, M3); Etravarine Monohydroxylated Glucuronide (M7); P-Hydroxyphenobarbital; Phenobarbital O-Glucuronide; Ornithine; L-phenylalanine; Protoheme; p-hydroxyphenylpropionic acid; 3-(3-Hydroxyphenyl)Propionate Glucuronide; Phenacetin Glucuronide; hydrogenphosphate; (R)-Pantothenate; L-proline; Probenecid; Probenecid Acyl Beta-D-Glucuronide; Prontosil; Prontosil Glucuronide; Propranolol; Propranolol Glucuronide; Paroxetine Mi; Paroxetine Mii; Paroxetine Mii Glucuronide; Paroxetine Mi Glucuronide; Putrescine; pitavastatin; pitavastatin-glucuronide; pullulan (n=1200 repeat units, alpha-1,4 and alph-1,6 bounds); pravastatin; pravastatin glucuronide; Ubiquinone-8; R406; Lactam N-Glucuronide Of R406; R529; Glucuronide R529; Regorafenib; regorafenib-N-ß-glucuronide; Repaglinide; Repaglinide Acyl-Beta-D-Glucuronide; D-ribose; Riboflavin; SKF 104557 (N-Despropyl Ropinirole); SKF 104557 Carbamyl Glucuronide; SKF 96990; SKF 96990 Glucuronide; Hydroxy Ropinirole; SKF 89124 Glucuronide; rosuvastatin; rosuvastatin-glucuronide; Salicin; Sb-611855 (Intermediate Of M3); Sb_Y (Intermediate Of M4); D-glucitol; SCH 488128; SCH 57871; SCH 57871 Glucuronide; L-serine; Nw 1689 (N-Dealkylated Safinamide); Nw 1689 Acyl Glucuronide; Sulfathiazole; Sulfathiazole Glucuronide; simvastatin-acyl-glucuronide; 2-Sulfamoylacetylphenol; 2-Sulfamoylacetylphenol Glucuronide; simvastatin dihydroxy acid form; SN-38; SN38 glucuronide; sulfate; Spermidine; Sulfinpyrazone; Sulfinpyrazone Glucuronide; Sulfinpyrazone Sulfone; Sulfinpyrazone Sulfone Glucuronide; Sitagliptin; Sitagliptin M3 (Ether Glucuronide Conjugate Of A Hydroxylated Derivative); Sitagliptin M4 (N-Carbomyl Glucuronide Conjugate); Succinate; Sucrose; N-(2-Methyl-3-Chlorophenyl)-Anthranilic Acid; Taurine; taurocholate; taurochenodeoxycholate; Taurodeoxycholic acid; Troglitazone; Troglitazone Glucuronide; Thiamin; L-threonine; thiomethyl-sulphoxide-conjugate-acetaminophen; Tolfenamic Acid; Tolfenamic Acid 1A; Tolfenamic Acid 1B; Tolfenamic Acid 1X; Tolfenamic Acid 2; Tolfenamic Acid 2A; Tolfenamic Acid 3; Tolfenamic Acid 4; N-(2-Hydroxymethyl-3-Chlorophenyl)-Anthranilic Acid; N-(2-Hydroxymethyl-3-Chloro-4-Hydroxyphenyl)-Anthranilic Acid; N-(2-Formyl-3-Chlorophenyl) Anthranilic Acid; N-(2-Methyl-3- Chloro-4-Hydroxyphenyl)-Anthranilic Acid; Tolfenamic Acid M4A; N-(2-Methyl-3-Chloro-5-Hydroxyphenyl)-Anthranilic Acid; Tolfenamic Acid M5A; Tolfenamic Acid M5B; N-(2-Carboxy-3-Chlorophenyl)-Anthranilic Acid; N-(2-Methyl-3-Chloro-4-Metoxyphenyl)-Anthranilic Acid; Telmisartan; Telmisartan Glucuronide; thiomethyl-conjugate-acetaminophen; Tolcapone; Tolcapone N-Acetyl Amino Metabolite; Tolcapone N-Acetyl Amino Glucuronide; Tolcapone Amine Derivative; Tolcapone Amine Glucuronide; Tolcapone 3-Beta-D-Glucuronide; Tempol 1-O-Glucuronide And 4-O-Glucoside; Tempol 4-O-Glucoside; Tempol 4-O-Glucuronide.
Boundary reactions, extracellular space, both ways: Tempol Hydroxylamine; Trehalose; L-tryptophan; thiomethyl-sulphoxide-acetaminophen-glucuronide; L-tyrosine; uracil; Urea; L-valine; Xanthine; Zinc.

Genes: WY5_RS114525, WY5_RS117845, WY5_RS117715, WP_000221690.1, WY5_RS120170, WY5_RS117720, QOR44_RS07790, WY5_RS118255, WY5_RS115935, WY5_RS115865, WY5_RS114950, WY5_RS116290, WY5_RS112270, WY5_RS117620, WY5_RS114635, WY5_RS114340, WY5_RS120165, dnaA, gyrB, WY5_RS113415, QOR44_RS03030, WP_000734873.1, WY5_RS116970, WY5_RS113170, WY5_RS115940, WY5_RS115255, WP_000246611.1, WY5_RS115045, WP_001152975.1, WY5_RS114025, WY5_RS119970, WY5_RS110975, WY5_RS114995, WY5_RS116340, WY5_RS113075, WY5_RS110955, WY5_RS111320, WY5_RS111010, WY5_RS117370, WY5_RS111535, WY5_RS118250, WY5_RS110970, WY5_RS110930, WY5_RS116620, WY5_RS110980, WY5_RS118540, WY5_RS118065, WY5_RS110935, WY5_RS111035, WY5_RS119775, WY5_RS118620, WY5_RS111775, WY5_RS110925, WY5_RS118615, WY5_RS116980, WY5_RS119800, WY5_RS111000, WY5_RS110945, WY5_RS110965, WY5_RS111530, WY5_RS119795, WY5_RS112485, WY5_RS112875, WY5_RS114440, WY5_RS111045, WY5_RS114740, WY5_RS118260, WY5_RS114165, WY5_RS116680, WY5_RS110960, WY5_RS119810, WY5_RS116745, WY5_RS116335, WY5_RS110920, WY5_RS119560, WY5_RS113355, WY5_RS118060, WY5_RS116740, WY5_RS113325, WY5_RS120220, WY5_RS116670, WY5_RS110940, WY5_RS110995, WY5_RS118070, WY5_RS110985, WY5_RS113280, fmt, WY5_RS112265, WY5_RS111585, WY5_RS110950, WY5_RS111560, WY5_RS111940, WY5_RS110910, WY5_RS118915, WY5_RS119955, WY5_RS118735, WY5_RS113960, WY5_RS119805, WY5_RS120110, WY5_RS117555, WY5_RS112495, WY5_RS114730, WY5_RS111030, WY5_RS112015, WY5_RS110915, WY5_RS111005, WY5_RS110990, WY5_RS114005, WY5_RS116590, WY5_RS114020, WY5_RS114000, WY5_RS116525, WY5_RS111040, WP_000754611.1, WY5_RS111060, WY5_RS111765, WY5_RS111760, WY5_RS116965, rpoD, WY5_RS111205